# Cardiolipin Biosynthesis CL(10:0/15:0/15:0/24:0) (SMP0177813, PW179505)

Organism: Homo sapiens
Category: Metabolite Pathway / Metabolic

## Description
Cardiolipin (CL) is an important component of the inner mitochondrial membrane where it constitutes about 20% of the total lipid composition. It is essential for the optimal function of numerous enzymes that are involved in mitochondrial energy metabolism (Wikipedia). Cardiolipin biosynthesis occurs mainly in the mitochondria, but there also exists an alternative synthesis route for CDP-diacylglycerol that takes place in the endoplasmic reticulum. This second route may supplement this pathway. All membrane-localized enzymes are coloured dark green in the image. First, dihydroxyacetone phosphate (or glycerone phosphate) from glycolysis is used by the cytosolic enzyme glycerol-3-phosphate dehydrogenase [NAD(+)] to synthesize sn-glycerol 3-phosphate. Second, the mitochondrial outer membrane enzyme glycerol-3-phosphate acyltransferase esterifies an acyl-group to the sn-1 position of sn-glycerol 3-phosphate to form 1-acyl-sn-glycerol 3-phosphate (lysophosphatidic acid or LPA). Third, the enzyme 1-acyl-sn-glycerol-3-phosphate acyltransferase converts LPA into phosphatidic acid (PA or 1,2-diacyl-sn-glycerol 3-phosphate) by esterifying an acyl-group to the sn-2 position of the glycerol backbone. PA is then transferred to the inner mitochondrial membrane to continue cardiolipin synthesis. Fourth, magnesium-dependent phosphatidate cytidylyltransferase catalyzes the conversion of PA into CDP-diacylglycerol. Fifth, CDP-diacylglycerol--glycerol-3-phosphate 3-phosphatidyltransferase synthesizes phosphatidylglycerophosphate (PGP). Sixth, phosphatidylglycerophosphatase and protein-tyrosine phosphatase dephosphorylates PGP to form phosphatidylglycerol (PG). Last, cardiolipin synthase catalyzes the synthesis of cardiolipin by transferring a phosphatidyl group from a second CDP-diacylglycerol to PG. It requires a divalent metal cation cofactor.

## Reactions among these elements
1. Dihydroxyacetone phosphate + NADH => Glycerol 3-phosphate + NAD; catalysed by Glycerol-3-phosphate dehydrogenase [NAD(+)], cytoplasmic (GPD1)
2. Decanoyl-CoA + Glycerol 3-phosphate => Coenzyme A + LysoPA(10:0/0:0); catalysed by Glycerol-3-phosphate acyltransferase (GPAM), glycerol-3-phosphate acyltransferase
3. LysoPA(10:0/0:0) + Pentadecanoyl-CoA => Coenzyme A + PA(10:0/15:0); catalysed by 1-Acyl-sn-glycerol-3-phosphate acyltransferase epsilon

## Proteins
Glycerol-3-phosphate dehydrogenase [NAD(+)], cytoplasmic (GPD1, P21695); 1-Acyl-sn-glycerol-3-phosphate acyltransferase epsilon (AGPAT5, Q9NUQ2); Phosphatidate cytidylyltransferase 2 (CDS2, O95674); CDP-diacylglycerol--glycerol-3-phosphate 3-phosphatidyltransferase, mitochondrial (PGS1, Q32NB8); Phosphatidylglycerophosphatase and protein-tyrosine phosphatase 1 (PTPMT1, Q8WUK0); Cardiolipin synthase (CRLS1, Q9UJA2); Glycerol-3-phosphate acyltransferase

## Genes in the diagram
GPAM

## Metabolites
CDP-DG(10:0/15:0); CDP-DG(15:0/24:0); CL(10:0/15:0/15:0/24:0); Coenzyme A; Cytidine monophosphate; Cytidine triphosphate; Decanoyl-CoA; Dihydroxyacetone phosphate; Glycerol 3-phosphate; Hydrogen Ion; LysoPA(10:0/0:0); NAD; NADH; PA(10:0/15:0); Pentadecanoyl-CoA; PG(16:0/16:0); PGP(10:0/15:0); Phosphate; Pyrophosphate; Water

## References
PMID 16678169, PMID 21173190, PMID 22409430, PMID 18238778, PMID 16460752, PMID 24549054, PMID 7772607, PMID 14702039, PMID 17974005